One subsystem of Generated by homology with MetaCyc database (JunGeng/Microbiota-D3), a genome-scale metabolic model of an organism or community that the file does not name: 7 reactions and 7 genes.

- L-aspartate 4-semialdehyde + pyruvate → (2S,4S)-4-hydroxy-2,3,4,5-tetrahydrodipicolinate + H+ + H2O in the system. 4-hydroxy-tetrahydrodipicolinate synthase (EC 4.3.3.7), encoded by WP_022362163.1. PMID 20503968.
- (2S,4S)-4-hydroxy-2,3,4,5-tetrahydrodipicolinate + NADH-P-OR-NOP + H+ → (S)-2,3,4,5-tetrahydrodipicolinate + NAD(P)+ + H2O in the system. 4-hydroxy-tetrahydrodipicolinate reductase (EC 1.17.1.8), encoded by WP_008118852.1. PMID 4378965.
- L,L-diaminopimelate ⇌ meso-diaminopimelate in the system. diaminopimelate epimerase (EC 5.1.1.7), encoded by WP_008118901.1.
- meso-diaminopimelate + H+ → CO2 + L-lysine in the system. diaminopimelate decarboxylase (EC 4.1.1.20), encoded by WP_040893118.1.
- ATP + L-aspartate → ADP + L-aspartyl-4-phosphate in the system. aspartate kinase;aspartokinase (EC 2.7.2.4), encoded by WP_040894470.1.
- L-aspartate 4-semialdehyde + NADP+ + phosphate ⇌ L-aspartyl-4-phosphate + NADPH + H+ in the system. aspartate semialdehyde dehydrogenase;aspartate-beta-semialdehyde dehydrogenase;aspartate-semialdehyde dehydrogenase (EC 1.2.1.11), encoded by WP_008117882.1.
- 2-oxoglutarate + N-succinyl-L,L-2,6-diaminopimelate ⇌ L-glutamate + N-succinyl-2-amino-6-ketopimelate in the system. N-succinyldiaminopimelate-aminotransferase;N-succinyldiaminopimelate aminotransferase (EC 2.6.1.17), encoded by WP_008119747.1.

Subsystem: L-lysine biosynthesis I